1314884.3 (emmamglass/ProbioticsAndWomensHealth): Thiamine metabolism
Organism: Lactobacillus acidophilus La-14
6 reactions and 7 genes.
The model file names no subsystems; reactions are grouped by the subsystem or pathway that their identifiers have in BiGG, VMH, KEGG or MetaCyc, so a group may be only a fragment of its pathway.
Identifiers like lac:LBA0356 are KEGG genes, often of other species, which seem to stand in for this genome's matching genes.

1. 1-Deoxy-D-Xylulose-5-Phosphate Synthase (rxn27845_c), EC 2.2.1.7
   Pyruvate + H+ + Glyceraldehyde3-phosphate → 1-deoxy-D-xylulose5-phosphate + CO2  (cytosol)
   Genes: lac:LBA0356

2. Hydroxymethylpyrimidine Kinase (Phosphorylating) (rxn28046_c), EC 2.7.1.49
   Toxopyrimidine + ATP ⇌ ADP + H+ + 4-Amino-5-phosphomethyl-2-methylpyrimidine  (cytosol)
   Genes: lac:LBA1879

3. Hydroxymethylpyrimidine Phosphokinase (rxn28109_c), EC 2.7.4.7
   4-Amino-5-phosphomethyl-2-methylpyrimidine + ATP ⇌ 4-Amino-2-methyl-5-diphosphomethylpyrimidine + ADP  (cytosol)
   Genes: lac:LBA1879

4. Rxnqt-4191.D (rxn33098_c), EC 3.1.3.-, 3.1.3.100, 3.1.3.2
   Thiamine phosphate + H2O → Thiamin + Phosphate + H+  (cytosol)
   Genes: ise:JBKA6_1353 or llm:llmg_1854 or psuu:Psuf_007680 or lac:LBA1316

5. Thiamine Pyrophosphokinase (rxn32226_c), EC 2.7.6.2
   ATP + Thiamin ⇌ AMP + TPP + H+  (cytosol)
   Genes: lad:LA14_1315

6. Thiamin Diphosphate Phosphohydrolase (rxn31790_c), EC 3.6.1.15
   TPP + H2O ⇌ Phosphate + H+ + Thiamine phosphate  (cytosol)
   Genes: ise:JBKA6_1353 or psuu:Psuf_007680 or lac:LBA1316